AGORA2 Acinetobacter lwoffii TG19636: Exchange/demand reaction
Organism: Acinetobacter lwoffii TG19636
141 reactions and 112 genes.

1. Demand for ATP, Cytosolic
   ATP + H2O -> ADP + H+ + phosphate  (cytosol)
   MetaNetX MNXR892

2. DNA replication
   -> DNA replication  (cytosol)
   Genes: unknown gene and B799_RS0107530 and B799_RS0117710 and B799_RS0113775 and (B799_RS0106040 or B799_RS0102165) and B799_RS0111585 and B799_RS0113770 and unknown gene and (WP_005268233.1 or B799_RS0106025) and unknown gene and (B799_RS0117055 or B799_RS0107790) and B799_RS0106035 and unknown gene and B799_RS0116965 and B799_RS0108405 and B799_RS0115810 and unknown gene and (B799_RS0101465 or PYW33_RS04010) and (B799_RS0109710 or B799_RS0115270) and (WP_004280489.1 or B799_RS0112915) and B799_RS0113855 and B799_RS0116460 and B799_RS0113865

3. Protein biosynthesis
   -> Protein biosynthesis  (cytosol)
   Genes: B799_RS0113675 and B799_RS0110210 and B799_RS0101300 and B799_RS0102495 and B799_RS0110140 and B799_RS0110190 and B799_RS0111595 and B799_RS0107310 and B799_RS0107850 and B799_RS0116675 and B799_RS0118190 and B799_RS0117135 and B799_RS0110180 and B799_RS0110195 and B799_RS0110135 and B799_RS0107650 and B799_RS0110175 and unknown gene and B799_RS0117365 and B799_RS0106180 and B799_RS0107485 and B799_RS0105500 and B799_RS0107860 and B799_RS0106045 and B799_RS0113670 and B799_RS0117360 and B799_RS0110220 and B799_RS0110235 and unknown gene and B799_RS0104060 and B799_RS0117145 and B799_RS0103175 and B799_RS0118195 and B799_RS0105920 and B799_RS0110255 and B799_RS0116645 and B799_RS0101315 and B799_RS0110185 and B799_RS0113740 and B799_RS0113485 and B799_RS0103840 and B799_RS0117220 and B799_RS0110145 and B799_RS0102930 and B799_RS0116605 and B799_RS0110150 and B799_RS0116420 and B799_RS0116715 and B799_RS0109255 and B799_RS0116915 and B799_RS0110170 and (B799_RS0105035 or WP_005268206.1) and B799_RS0110155 and B799_RS0110205 and B799_RS0103180 and B799_RS0110200 and B799_RS0110165 and B799_RS0102490 and B799_RS0110240 and B799_RS0111160 and B799_RS0110120 and B799_RS0101295 and B799_RS0116910 and B799_RS0116680 and B799_RS0110130 and B799_RS0117140 and B799_RS0107295 and B799_RS0110125 and B799_RS0103185 and unknown gene and B799_RS0102485 and B799_RS0110245 and B799_RS0111020 and B799_RS0110215 and B799_RS0116640 and B799_RS0114200 and B799_RS0110160

4. RNA transcription
   -> RNA transcription  (cytosol)
   Genes: B799_RS0102840 and unknown genes and B799_RS0113100 and B799_RS0102505 and (B799_RS0106050 or WP_004728981.1) and unknown gene and B799_RS0107300 and (rnc or B799_RS0103995) and B799_RS0106510 and (rpoD or B799_RS0101360) and B799_RS0110250 and B799_RS0102510

Boundary reactions, cytosol, leaves the system: 4-Hydroxy-benzyl alcohol; 5-deoxyribose; 5-Methylthio-D-ribose; S-Adenosyl-4-methylthio-2-oxobutanoate; Sodium; Biotin; 5-Deoxyadenosine; KDO(2)-lipid IV(A) with laurate; [ThiS protein].

Boundary reactions, extracellular space, both ways: 4-Aminobutanoate; 4-hydroxyphenylacetate; 7-Aminoclonazepam; L-cysteate(1-); Acetate; Acetoacetate; Acetaldehyde; N-acetyl-D-glucosamine; Adenine; D-alanine; L-alanine; L-alanyl-L-aspartate; L-alanyl-L-glutamine; L-alanyl-L-glutamate; L-alanylglycine; L-alanyl-L-histidine; L-alanyl-L-leucine; L-alanyl-L-threonine; 7-Amino Nitrozepam; Arbutin; L-arginine; L-aspartate; Butyrate; butanesulfonate; calcium(2+); Cob(I)alamin; Cadmium; L-cysteinylglycine; Chloramphenicol; Choline; Citrate; Chloride; Carbon dioxide; Co2+; Cu2+; Clonazepam; ethanesulfonate; Ethanol; Fe2+; Fe3+; D-Fructose; Fumarate; galactitol; D-Glucosamine; D-glucose; L-glutamate; Glycine; Glycyl-L-asparagine; Glycyl-L-aspartate; Gly-Cys; Glycyl-L-glutamine; Glycyl-L-glutamate; Glycylleucine; Glycyl-L-methionine; Glycylphenylalanine; Glycylproline; Glycyl-L-tyrosine; proton; Water; Hydrogen sulfide; Hexadecanoate (n-C16:0); hexanesulfonate; Hg2+; L-histidine; Hypoxanthine; L-isoleucine; Isethionic acid; potassium; D-lactate; L-lactate; L-leucine; L-lysine; L-malate; Maltose; D-Mannose; methanol; D-Methionine; L-methionine; L-methionyl-L-alanine; L-methionine-R-sulfoxide; L-Methionine Sulfoxide; magnesium; Mn2+; D-Mannitol; 3-(n-Morpholino)Propanesulfonic Acid; Menaquinone 8; methanesulfonate; Sodium; Nicotinate; Nitrosochloramphenicol; Ammonium; NMN; Nitrite; Nitrate; Nitrazepam, Benzalin, Neozepam; O2; octadecanoate (n-C18:0); oxalate(2-); Lead; L-phenylalanine; Protoheme; hydrogenphosphate; Pimelate; (R)-Pantothenate; Diphosphate; L-proline; Salicin; D-glucitol; D-serine; L-serine; sulfate; Spermidine; Succinate; Sucrose; sulfoacetate; Taurine; Trehalose; L-tryptophan; thiosulfate(2-); tetradecanoate (n-C14:0); L-tyrosine; uracil; L-valine; Xanthine; Zinc.

Boundary reactions, cytosol, both ways: Produced biomass; Sulfur; Thiocarboxy-[ThiS protein].